# Cardiolipin Biosynthesis CL(18:2(9Z,12Z)/18:0/22:5(4Z,7Z,10Z,13Z,16Z)/20:3(11Z,14Z,17Z)) (PW300751)

Organism: Mus musculus
Category: Metabolic
Propagated by homology from PW219043

## Description
Cardiolipin (CL) is an important component of the inner mitochondrial membrane where it constitutes about 20% of the total lipid composition. It is essential for the optimal function of numerous enzymes that are involved in mitochondrial energy metabolism (Wikipedia). Cardiolipin biosynthesis occurs mainly in the mitochondria, but there also exists an alternative synthesis route for CDP-diacylglycerol that takes place in the endoplasmic reticulum. This second route may supplement this pathway. All membrane-localized enzymes are coloured dark green in the image. First, dihydroxyacetone phosphate (or glycerone phosphate) from glycolysis is used by the cytosolic enzyme glycerol-3-phosphate dehydrogenase [NAD(+)] to synthesize sn-glycerol 3-phosphate. Second, the mitochondrial outer membrane enzyme glycerol-3-phosphate acyltransferase esterifies an acyl-group to the sn-1 position of sn-glycerol 3-phosphate to form 1-acyl-sn-glycerol 3-phosphate (lysophosphatidic acid or LPA). Third, the enzyme 1-acyl-sn-glycerol-3-phosphate acyltransferase converts LPA into phosphatidic acid (PA or 1,2-diacyl-sn-glycerol 3-phosphate) by esterifying an acyl-group to the sn-2 position of the glycerol backbone. PA is then transferred to the inner mitochondrial membrane to continue cardiolipin synthesis. Fourth, magnesium-dependent phosphatidate cytidylyltransferase catalyzes the conversion of PA into CDP-diacylglycerol. Fifth, CDP-diacylglycerol--glycerol-3-phosphate 3-phosphatidyltransferase synthesizes phosphatidylglycerophosphate (PGP). Sixth, phosphatidylglycerophosphatase and protein-tyrosine phosphatase dephosphorylates PGP to form phosphatidylglycerol (PG). Last, cardiolipin synthase catalyzes the synthesis of cardiolipin by transferring a phosphatidyl group from a second CDP-diacylglycerol to PG. It requires a divalent metal cation cofactor.

## Reactions among these elements
1. Dihydroxyacetone phosphate + NADH => Glycerol 3-phosphate + NAD; enzyme: Glycerol-3-phosphate dehydrogenase [NAD(+)], cytoplasmic (Gpd1)
2. Linoleoyl-CoA + Glycerol 3-phosphate => Coenzyme A + LysoPA(18:2(9Z,12Z)/0:0); enzyme: Glycerol-3-phosphate acyltransferase (Gpam), glycerol-3-phosphate acyltransferase
3. LysoPA(18:2(9Z,12Z)/0:0) + Stearoyl-CoA => PA(18:2(9Z,12Z)/18:0) + Coenzyme A; enzyme: 1-Acyl-sn-glycerol-3-phosphate acyltransferase epsilon (Agpat5)
4. Cytidine triphosphate + PA(18:2(9Z,12Z)/18:0) => Pyrophosphate + CDP-DG(18:2(9Z,12Z)/18:0); enzyme: Phosphatidate cytidylyltransferase 2 (Cds2)
5. CDP-DG(18:2(9Z,12Z)/18:0) + Glycerol 3-phosphate => PGP(18:2(9Z,12Z)/18:0) + Cytidine monophosphate; enzyme: CDP-diacylglycerol--glycerol-3-phosphate 3-phosphatidyltransferase, mitochondrial (Pgs1)

## Proteins
Glycerol-3-phosphate dehydrogenase [NAD(+)], cytoplasmic (Gpd1, P13707); Glycerol-3-phosphate dehydrogenase [NAD(+)], cytoplasmic (Gpd1, Q5DTS5); 1-Acyl-sn-glycerol-3-phosphate acyltransferase epsilon (Agpat5, Q9D1E8); 1-acyl-sn-glycerol-3-phosphate acyltransferase epsilon (Agpat5, Q8CGN6); Phosphatidate cytidylyltransferase 2 (Cds2, Q99L43); Phosphatidate cytidylyltransferase 2 (Cds2, Q6NSU1); CDP-diacylglycerol--glycerol-3-phosphate 3-phosphatidyltransferase, mitochondrial (Pgs1, Q8BHF7); CDP-diacylglycerol--glycerol-3-phosphate 3-phosphatidyltransferase, mitochondrial (Pgs1, Q8R4R7); Phosphatidylglycerophosphatase and protein-tyrosine phosphatase 1 (Ptpmt1, Q66GT5); Phosphatidylglycerophosphatase and protein-tyrosine phosphatase 1 (Ptpmt1, Q9D622); Glycerol-3-phosphate acyltransferase; Cardiolipin synthase

## Genes in the diagram
Gpam, Crls1

## Metabolites
CDP-DG(18:2(9Z,12Z)/18:0); Coenzyme A; Cytidine monophosphate; Cytidine triphosphate; Dihydroxyacetone phosphate; Glycerol 3-phosphate; Hydrogen Ion; Linoleoyl-CoA; LysoPA(18:2(9Z,12Z)/0:0); NAD; NADH; PA(18:2(9Z,12Z)/18:0); PG(16:0/16:0); PGP(18:2(9Z,12Z)/18:0); Phosphate; Pyrophosphate; Stearoyl-CoA; Water